Model Exported from COBRA Toolbox (hongzhonglu/yeast_GEM_multi_omics_analysis): Riboflavin metabolism
Organism: Saccharomyces cerevisiae S288C
13 reactions and 13 genes.

reaction | equation | compartment | EC | gene rule | PMID
r_0038: 3,4-dihydroxy-2-butanone-4-phosphate synthase | D-ribulose 5-phosphate → 2-hydroxy-3-oxobutyl phosphate + formate + H+ | cytoplasm | - | RIB3 [YDR487C] | -
r_0967: riboflavin synthase | 2-hydroxy-3-oxobutyl phosphate + 5-amino-6-(D-ribitylamino)uracil → 6,7-dimethyl-8-(1-D-ribityl)lumazine + H+ + 2 H2O + phosphate | cytoplasm | - | RIB4 [YOL143C] | -
r_0968: riboflavin synthase | 2 6,7-dimethyl-8-(1-D-ribityl)lumazine + H+ → 5-amino-6-(D-ribitylamino)uracil + riboflavin | cytoplasm | - | RIB5 [YBR256C] | -
r_0965: riboflavin kinase | ATP + riboflavin → ADP + FMN + H+ | cytoplasm | - | FMN1 [YDR236C] | -
r_0440: FMN adenylyltransferase | ATP + FMN + H+ → diphosphate + FAD | cytoplasm | - | FAD1 [YDL045C] | -
r_4216: riboflavin-5-phosphate phosphohydrolase | FMN + H2O ⇌ phosphate + riboflavin | cytoplasm | - | DIA3 [YDL024C] | -
r_0116: acid phosphatase (secreted) | FMN + H2O → phosphate + riboflavin | cytoplasm | - | PHO5 [YBR093C] or PHO11 [YAR071W] or PHO3 [YBR092C] or PHO12 [YHR215W] | -
r_0525: GTP cyclohydrolase II | GTP + 3 H2O → 2,5-diamino-4-hydroxy-6-(5-phosphoribosylamino)pyrimidine + diphosphate + formate + 2 H+ | cytoplasm | - | RIB1 [YBL033C] | -
r_0015: 2,5-diamino-6-ribosylamino-4(3H)-pyrimidinone 5'-phosphate reductase (NADPH) | 2,5-diamino-4-hydroxy-6-(5-phosphoribosylamino)pyrimidine + H+ + NADPH → 2,5-diamino-6-(5-phosphono)ribitylamino-4(3H)-pyrimidinone + NADP(+) | cytoplasm | - | RIB7 [YBR153W] | -
r_0014: 2,5-diamino-6-ribitylamino-4(3H)-pyrimidinone 5'-phosphate deaminase | 2,5-diamino-6-(5-phosphono)ribitylamino-4(3H)-pyrimidinone + H+ + H2O → 5-amino-6-(5-phosphoribitylamino)uracil + ammonium | cytoplasm | - | RIB2 [YOL066C] | -
r_2030: pyrimidine phosphatase | 5-amino-6-(5-phosphoribitylamino)uracil + H2O → 5-amino-6-(D-ribitylamino)uracil + phosphate | cytoplasm | - | - | -
r_0966: riboflavin kinase | ATP + riboflavin → ADP + FMN + H+ | cytoplasm | - | FMN1 [YDR236C] | -
r_1790: FMN adenylyltransferase | ATP + FMN + H+ → diphosphate + FAD | cytoplasm | - | FAD1 [YDL045C] | -

Genes: RIB2, RIB7, RIB3, PHO5, PHO11, PHO3, PHO12, FAD1, RIB1, FMN1, RIB4, RIB5, DIA3